De Novo Triacylglycerol Biosynthesis TG(18:1(11Z)/18:1(9Z)/18:3(9Z,12Z,15Z)) (SMP0090144, PW091164)

Organism: Rattus norvegicus
Category: Metabolic

Description:
A triglyceride (TG, triacylglycerol, TAG, or triacylglyceride) is an ester derived from glycerol and three fatty acids. Triglycerides are the main constituents of body fat in humans and other animals, as well as vegetable fat. They are also present in the blood to enable the bidirectional transference of adipose fat and blood glucose from the liver, and are a major component of human skin oils (Wikipedia). De novo biosynthesis of triglycerides is also known as the phosphatidic acid pathway, and it is mainly associated with the liver and adipose tissue. All membrane-localized enzymes are coloured dark green in the image. First, dihydroxyacetone phosphate (or glycerone phosphate) from glycolysis is used by the cytosolic enzyme glycerol-3-phosphate dehydrogenase [NAD(+)] to synthesize sn-glycerol 3-phosphate. Second, the mitochondrial outer membrane enzyme glycerol-3-phosphate acyltransferase esterifies an acyl-group to the sn-1 position of sn-glycerol 3-phosphate to form 1-acyl-sn-glycerol 3-phosphate (lysophosphatidic acid or LPA). The next three steps are localized to the endoplasmic reticulum membrane. The enzyme 1-acyl-sn-glycerol-3-phosphate acyltransferase converts LPA into phosphatidic acid (1,2-diacyl-sn-glycerol 3-phosphate) by esterifying an acyl-group to the sn-2 position of the glycerol backbone. Next, magnesium-dependent phosphatidate phosphatase catalyzes the conversion of phosphatidic acid into diacylglycerol. Last, the enzyme diacylglycerol O-acyltransferase synthesizes triacylglycerol from diacylglycerol and a fatty acyl-CoA.

Reactions and transport:
1. NADH + Dihydroxyacetone phosphate + Hydrogen Ion => NAD + Glycerol 3-phosphate; catalysed by Glycerol-3-phosphate dehydrogenase [NAD(+)], cytoplasmic (Gpd1l)
2. Glycerol 3-phosphate + cis-Vaccenoyl-CoA => Coenzyme A + LPA(18:1(11Z)/0:0); catalysed by Glycerol-3-phosphate acyltransferase 2, mitochondrial (Gpat2)
3. Transport: LPA(18:1(11Z)/0:0) [Mitochondrial Outer Membrane] => LPA(18:1(11Z)/0:0) [Endoplasmic Reticulum Membrane]
4. Oleoyl-CoA + LPA(18:1(11Z)/0:0) => Coenzyme A + PA(18:1(11Z)/18:1(9Z)); catalysed by 1-acylglycerol-3-phosphate O-acyltransferase 1
5. Water + PA(18:1(11Z)/18:1(9Z)) => DG(18:1(11Z)/18:1(9Z)/0:0) + Phosphate; catalysed by Lipin 2
6. DG(18:1(11Z)/18:1(9Z)/0:0) + alpha-Linolenoyl-CoA => Coenzyme A + TG(18:1(11Z)/18:1(9Z)/18:3(9Z,12Z,15Z)); catalysed by Diacylglycerol O-acyltransferase (Dgat1)

Linked pathways:
Glycolysis via Dihydroxyacetone phosphate

Proteins:
Glycerol-3-phosphate dehydrogenase [NAD(+)] (Gpd1l, D3ZAP9); Glycerol-3-phosphate acyltransferase 2, mitochondrial (Gpat2, D3ZI76); 1-acylglycerol-3-phosphate O-acyltransferase 1; Lipin 2; Diacylglycerol O-acyltransferase 1 (Dgat1, Q9ERM3)

Metabolites:
Coenzyme A; DG(18:1(11Z)/18:1(9Z)/0:0); Dihydroxyacetone phosphate; Glycerol 3-phosphate; Hydrogen Ion; LPA(18:1(11Z)/0:0); NAD; NADH; Oleoyl-CoA; PA(18:1(11Z)/18:1(9Z)); Phosphate; TG(18:1(11Z)/18:1(9Z)/18:3(9Z,12Z,15Z)); Water; alpha-Linolenoyl-CoA; cis-Vaccenoyl-CoA